# Carbon metabolism - Pseudomonas putida ND6
KEGG pathway ppi01200
Organism: Pseudomonas putida ND6 (Prokaryotes > Bacteria > other Gammaproteobacteria > Pseudomonas)
Projected from a reference pathway through KEGG orthologs, so not all of it need apply to this organism.
Class: Pathway map

Carbon metabolism is the most basic aspect of life. This map presents an overall view of central carbon metabolism, where the number of carbons is shown for each compound denoted by a circle, excluding a cofactor (CoA, CoM, THF, or THMPT) that is replaced by an asterisk. The map contains carbon utilization pathways of glycolysis (map00010), pentose phosphate pathway (map00030), and citrate cycle (map00020), and six known carbon fixation pathways (map00710 and map00720) as well as some pathways of methane metabolism (map00680). The six carbon fixation pathways are: (1) reductive pentose phosphate cycle (Calvin cycle) in plants and cyanobacteria that perform oxygenic photosynthesis, (2) reductive citrate cycle in photosynthetic green sulfur bacteria and some chemolithoautotrophs, (3) 3-hydroxypropionate bi-cycle in photosynthetic green nonsulfur bacteria, two variants of 4-hydroxybutyrate pathways in Crenarchaeota called (4) hydroxypropionate-hydroxybutyrate cycle and (5) dicarboxylate-hydroxybutyrate cycle, and (6) reductive acetyl-CoA pathway in methanogenic bacteria.

## Pentose phosphate pathway (Pentose phosphate cycle) (module M00004, complete in this genome)
(1) beta-D-Glucose 6-phosphate => D-Glucono-1,5-lactone 6-phosphate. beta-D-Glucose 6-phosphate + NADP+ <=> D-Glucono-1,5-lactone 6-phosphate + NADPH + H+ (R02736, EC 1.1.1.363, 1.1.1.49). Catalysed by glucose-6-phosphate 1-dehydrogenase: YSA_04938, YSA_07124, YSA_08703. Alternatively: beta-D-Glucose 6-phosphate + NAD+ <=> D-Glucono-1,5-lactone 6-phosphate + NADH + H+ (R10907, EC 1.1.1.363). Catalysed by glucose-6-phosphate 1-dehydrogenase: YSA_04938, YSA_07124, YSA_08703.
(2) D-Glucono-1,5-lactone 6-phosphate => 6-Phospho-D-gluconate. D-Glucono-1,5-lactone 6-phosphate + H2O <=> 6-Phospho-D-gluconate (R02035, EC 3.1.1.31). Catalysed by 6-phosphogluconolactonase: YSA_07125; 6-phosphogluconolactonase: YSA_01743.
(3) 6-Phospho-D-gluconate => D-Ribulose 5-phosphate. 6-Phospho-D-gluconate + NADP+ <=> D-Ribulose 5-phosphate + CO2 + NADPH + H+ (R01528, EC 1.1.1.44). Catalysed by 6-phosphogluconate dehydrogenase: YSA_08701. Alternatively: 6-Phospho-D-gluconate + NAD+ <=> D-Ribulose 5-phosphate + CO2 + NADH + H+ (R10221, EC 1.1.1.343). Catalysed by 6-phosphogluconate dehydrogenase: YSA_08701.
(4) D-Ribulose 5-phosphate <=> D-Xylulose 5-phosphate (R01529, EC 5.1.3.1). Catalysed by ribulose-phosphate 3-epimerase: YSA_05841.
(5) From the product of step 3: D-Ribulose 5-phosphate <=> D-Ribose 5-phosphate. D-Ribose 5-phosphate <=> D-Ribulose 5-phosphate (R01056, EC 5.3.1.6). Catalysed by ribose 5-phosphate isomerase A: YSA_04428.
(6) D-Ribose 5-phosphate + D-Xylulose 5-phosphate <=> Sedoheptulose 7-phosphate + D-Glyceraldehyde 3-phosphate. Sedoheptulose 7-phosphate + D-Glyceraldehyde 3-phosphate <=> D-Ribose 5-phosphate + D-Xylulose 5-phosphate (R01641, EC 2.2.1.1). Catalysed by transketolase: YSA_04026, YSA_04973, YSA_04975.
(7) Sedoheptulose 7-phosphate + D-Glyceraldehyde 3-phosphate <=> D-Erythrose 4-phosphate + D-Fructose 6-phosphate (R08575, EC 2.2.1.2). Catalysed by transaldolase: YSA_01447.
(8) D-Erythrose 4-phosphate + D-Xylulose 5-phosphate <=> D-Fructose 6-phosphate + D-Glyceraldehyde 3-phosphate. D-Fructose 6-phosphate + D-Glyceraldehyde 3-phosphate <=> D-Erythrose 4-phosphate + D-Xylulose 5-phosphate (R01067, EC 2.2.1.1). Catalysed by transketolase: YSA_04026, YSA_04973, YSA_04975.
(9) D-Fructose 6-phosphate <=> alpha-D-Glucose 6-phosphate. alpha-D-Glucose 6-phosphate <=> D-Fructose 6-phosphate (R13199, EC 5.3.1.9). Catalysed by glucose-6-phosphate isomerase: YSA_02143, YSA_03363.
(10) alpha-D-Glucose 6-phosphate <=> beta-D-Glucose 6-phosphate (R02739, EC 5.3.1.9). Catalysed by glucose-6-phosphate isomerase: YSA_02143, YSA_03363.

## Citrate cycle (TCA cycle, Krebs cycle) (module M00009, complete in this genome)
(1) Acetyl-CoA + Oxaloacetate <=> Citrate. Citrate + CoA <=> Acetyl-CoA + H2O + Oxaloacetate (R00351, EC 2.3.3.1, 2.3.3.5). Catalysed by citrate synthase: YSA_08431; 2-methylcitrate synthase: YSA_01158.
(2) Citrate => Isocitrate. Citrate <=> cis-Aconitate + H2O (R01325, EC 4.2.1.3). Catalysed by aconitate hydratase 2 / 2-methylisocitrate dehydratase: YSA_01150; aconitate hydratase A / 2-methylisocitrate dehydratase: YSA_01552. Then: Isocitrate <=> cis-Aconitate + H2O (R01900, EC 4.2.1.3). Catalysed by aconitate hydratase 2 / 2-methylisocitrate dehydratase: YSA_01150; aconitate hydratase A / 2-methylisocitrate dehydratase: YSA_01552. Alternatively: Citrate <=> Isocitrate (R01324, EC 4.2.1.3). Catalysed by aconitate hydratase 2 / 2-methylisocitrate dehydratase: YSA_01150; aconitate hydratase A / 2-methylisocitrate dehydratase: YSA_01552.
(3) Isocitrate => 2-Oxoglutarate. Isocitrate + NADP+ <=> Oxalosuccinate + NADPH + H+ (R01899, EC 1.1.1.42). Catalysed by isocitrate dehydrogenase: YSA_08745, YSA_08749. Then: Oxalosuccinate <=> 2-Oxoglutarate + CO2 (R00268, EC 1.1.1.42). Catalysed by isocitrate dehydrogenase: YSA_08745, YSA_08749. Alternatively: Isocitrate + NADP+ <=> 2-Oxoglutarate + CO2 + NADPH + H+ (R00267, EC 1.1.1.42). Catalysed by isocitrate dehydrogenase: YSA_08745, YSA_08749.
(4) 2-Oxoglutarate + Enzyme N6-(lipoyl)lysine => [Dihydrolipoyllysine-residue succinyltransferase] S-succinyldihydrolipoyllysine. 2-Oxoglutarate + Thiamin diphosphate <=> 3-Carboxy-1-hydroxypropyl-ThPP + CO2 (R00621, EC 1.2.4.2). Catalysed by 2-oxoglutarate dehydrogenase E1 component: YSA_08441. Then: 3-Carboxy-1-hydroxypropyl-ThPP + Enzyme N6-(lipoyl)lysine <=> [Dihydrolipoyllysine-residue succinyltransferase] S-succinyldihydrolipoyllysine + Thiamin diphosphate (R03316, EC 1.2.4.2). Catalysed by 2-oxoglutarate dehydrogenase E1 component: YSA_08441. Alternatively: 2-Oxoglutarate + Enzyme N6-(lipoyl)lysine <=> [Dihydrolipoyllysine-residue succinyltransferase] S-succinyldihydrolipoyllysine + CO2 (R01700, EC 1.2.4.2). Catalysed by 2-oxoglutarate dehydrogenase E1 component: YSA_08441.
(5) [Dihydrolipoyllysine-residue succinyltransferase] S-succinyldihydrolipoyllysine => Succinyl-CoA + Enzyme N6-(dihydrolipoyl)lysine. Succinyl-CoA + Enzyme N6-(dihydrolipoyl)lysine <=> CoA + [Dihydrolipoyllysine-residue succinyltransferase] S-succinyldihydrolipoyllysine (R02570, EC 2.3.1.61). Catalysed by 2-oxoglutarate dehydrogenase E2 component (dihydrolipoamide succinyltransferase): YSA_08442.
(6) Enzyme N6-(dihydrolipoyl)lysine => Enzyme N6-(lipoyl)lysine. Enzyme N6-(dihydrolipoyl)lysine + NAD+ <=> Enzyme N6-(lipoyl)lysine + NADH + H+ (R07618, EC 1.8.1.4). Catalysed by dihydrolipoyl dehydrogenase: YSA_04970, YSA_07988, YSA_08443.
(7) Succinyl-CoA <=> Succinate. ATP + Succinate + CoA <=> ADP + Orthophosphate + Succinyl-CoA (R00405, EC 6.2.1.5). Catalysed by succinyl-CoA synthetase alpha subunit: YSA_08447; succinyl-CoA synthetase beta subunit: YSA_08445. Alternatively: Succinyl-CoA + Acetate <=> Acetyl-CoA + Succinate (R10343, EC 2.8.3.18). Catalysed by succinyl-CoA:acetate CoA-transferase: YSA_05271.
(8) Succinate <=> Fumarate. Quinone + Succinate <=> Hydroquinone + Fumarate (R02164, EC 1.3.5.1). Catalysed by succinate dehydrogenase flavoprotein subunit: YSA_08437; succinate dehydrogenase iron-sulfur subunit: YSA_08439; succinate dehydrogenase cytochrome b subunit: YSA_08434; succinate dehydrogenase membrane anchor subunit: YSA_08435.
(9) Fumarate <=> (S)-Malate. (S)-Malate <=> Fumarate + H2O (R01082, EC 4.2.1.2). Catalysed by fumarate hydratase, class I: YSA_06885; fumarate hydratase, class II: YSA_02264, YSA_06982.
(10) (S)-Malate => Oxaloacetate. (S)-Malate + NAD+ <=> Oxaloacetate + NADH + H+ (R00342, EC 1.1.1.37). Catalysed by malate dehydrogenase: YSA_06385. Alternatively: (S)-Malate + Quinone <=> Oxaloacetate + Hydroquinone (R00361, EC 1.1.5.4). Catalysed by malate dehydrogenase (quinone): YSA_06568, YSA_07687, YSA_10068.

## Methylcitrate cycle (module M00982, complete in this genome)
(1) Oxaloacetate + Propanoyl-CoA <=> 2-Methylcitrate. 2-Methylcitrate + CoA <=> Propanoyl-CoA + Oxaloacetate + H2O (R00931, EC 2.3.3.5). Catalysed by 2-methylcitrate synthase: YSA_01158.
(2) 2-Methylcitrate => 2-Methyl-trans-aconitate. 2-Methylcitrate <=> 2-Methyl-trans-aconitate + H2O (R11263, EC 4.2.1.117). Catalysed by 2-methylcitrate dehydratase (2-methyl-trans-aconitate forming): YSA_01156.
(3) 2-Methyl-trans-aconitate <=> (Z)-But-2-ene-1,2,3-tricarboxylate (R11264, EC 5.3.3.-). Catalysed by 2-methylaconitate isomerase: YSA_01153.
Alternative to steps 2-3: 2-Methylcitrate => (Z)-But-2-ene-1,2,3-tricarboxylate. 2-Methylcitrate <=> (Z)-But-2-ene-1,2,3-tricarboxylate + H2O (R04424, EC 4.2.1.79). Catalysed by 2-methylcitrate dehydratase: YSA_01152.
(4) (Z)-But-2-ene-1,2,3-tricarboxylate <=> (2S,3R)-3-Hydroxybutane-1,2,3-tricarboxylate. (2S,3R)-3-Hydroxybutane-1,2,3-tricarboxylate <=> (Z)-But-2-ene-1,2,3-tricarboxylate + H2O (R04425, EC 4.2.1.99). Catalysed by aconitate hydratase 2 / 2-methylisocitrate dehydratase: YSA_01150; aconitate hydratase A / 2-methylisocitrate dehydratase: YSA_01552.
(5) (2S,3R)-3-Hydroxybutane-1,2,3-tricarboxylate <=> Succinate. (2S,3R)-3-Hydroxybutane-1,2,3-tricarboxylate <=> Pyruvate + Succinate (R00409, EC 4.1.3.30). Catalysed by isocitrate/methylisocitrate lyase: YSA_08612; methylisocitrate lyase: YSA_01160.
(6) Succinate <=> Fumarate. Reaction R02164 (YSA_08437, YSA_08439, YSA_08434, YSA_08435), as in step 8 of module M00009.
(7) Fumarate <=> (S)-Malate. Reaction R01082 (YSA_06885, YSA_02264, YSA_06982), as in step 9 of module M00009.
(8) (S)-Malate => Oxaloacetate. Reaction R00342 (YSA_06385), as in step 10 of module M00009. Alternatively: Reaction R00361 (YSA_06568, YSA_07687, YSA_10068), as in step 10 of module M00009.

## Glycolysis, core module involving three-carbon compounds (module M00002, complete in this genome)
(1) Glycerone phosphate <=> D-Glyceraldehyde 3-phosphate. D-Glyceraldehyde 3-phosphate <=> Glycerone phosphate (R01015, EC 5.3.1.1). Catalysed by triosephosphate isomerase (TIM): YSA_03395.
(2) D-Glyceraldehyde 3-phosphate <=> 3-Phospho-D-glyceroyl phosphate. D-Glyceraldehyde 3-phosphate + Orthophosphate + NAD+ <=> 3-Phospho-D-glyceroyl phosphate + NADH + H+ (R01061, EC 1.2.1.12). Catalysed by glyceraldehyde 3-phosphate dehydrogenase (phosphorylating): YSA_01477, YSA_07098.
(3) 3-Phospho-D-glyceroyl phosphate <=> 3-Phospho-D-glycerate. ATP + 3-Phospho-D-glycerate <=> ADP + 3-Phospho-D-glyceroyl phosphate (R01512, EC 2.7.2.3). Catalysed by phosphoglycerate kinase: YSA_04022.
(4) 3-Phospho-D-glycerate <=> 2-Phospho-D-glycerate. 2-Phospho-D-glycerate <=> 3-Phospho-D-glycerate (R01518, EC 5.4.2.12). Catalysed by 2,3-bisphosphoglycerate-independent phosphoglycerate mutase: YSA_04215, YSA_08821.
(5) 2-Phospho-D-glycerate <=> Phosphoenolpyruvate. 2-Phospho-D-glycerate <=> Phosphoenolpyruvate + H2O (R00658, EC 4.2.1.11). Catalysed by enolase 1/2/3: YSA_02547, YSA_08818.
(6) Phosphoenolpyruvate => Pyruvate. ATP + Pyruvate <=> ADP + Phosphoenolpyruvate (R00200, EC 2.7.1.40). Catalysed by pyruvate kinase: YSA_02938, YSA_08234, YSA_08814.

## Glyoxylate cycle (module M00012, complete in this genome)
(1) Acetyl-CoA + Oxaloacetate <=> Citrate. Reaction R00351 (YSA_08431, YSA_01158), as in step 1 of module M00009.
(2) Citrate => cis-Aconitate. Reaction R01325 (YSA_01150, YSA_01552), as in step 2 of module M00009.
(3) cis-Aconitate => Isocitrate. Reaction R01900 (YSA_01150, YSA_01552), as in step 2 of module M00009.
(4) Isocitrate => Glyoxylate. Isocitrate <=> Succinate + Glyoxylate (R00479, EC 4.1.3.1). Catalysed by isocitrate/methylisocitrate lyase: YSA_08612.
(5) Acetyl-CoA + Glyoxylate <=> (S)-Malate. (S)-Malate + CoA <=> Acetyl-CoA + H2O + Glyoxylate (R00472, EC 2.3.3.9). Catalysed by malate synthase: YSA_05723.
(6) (S)-Malate <=> Oxaloacetate. Reaction R00342 (YSA_06385), as in step 10 of module M00009.

## Entner-Doudoroff pathway, glucose-6P => glyceraldehyde-3P + pyruvate (module M00008, complete in this genome)
(1) beta-D-Glucose 6-phosphate => D-Glucono-1,5-lactone 6-phosphate. Reaction R02736 (YSA_04938, YSA_07124, YSA_08703), as in step 1 of module M00004.
(2) D-Glucono-1,5-lactone 6-phosphate => 6-Phospho-D-gluconate. Reaction R02035 (YSA_07125, YSA_01743), as in step 2 of module M00004.
(3) 6-Phospho-D-gluconate => 2-Dehydro-3-deoxy-6-phospho-D-gluconate. 6-Phospho-D-gluconate <=> 2-Dehydro-3-deoxy-6-phospho-D-gluconate + H2O (R02036, EC 4.2.1.12). Catalysed by phosphogluconate dehydratase: YSA_07100.
(4) 2-Dehydro-3-deoxy-6-phospho-D-gluconate <=> D-Glyceraldehyde 3-phosphate + Pyruvate (R05605, EC 4.1.2.14). Catalysed by 2-dehydro-3-deoxyphosphogluconate aldolase / (4S)-4-hydroxy-2-oxoglutarate aldolase: YSA_07127.

## Glycine cleavage system (module M00621, complete in this genome)
(1) Glycine + Lipoylprotein <=> [Protein]-S8-aminomethyldihydrolipoyllysine + CO2 (R03425, EC 1.4.4.2). Catalysed by glycine cleavage system P protein (glycine dehydrogenase): YSA_04514, YSA_07060.
(2) [Protein]-S8-aminomethyldihydrolipoyllysine + Tetrahydrofolate <=> Dihydrolipoylprotein + 5,10-Methylenetetrahydrofolate + Ammonia (R04125, EC 2.1.2.10). Catalysed by glycine cleavage system T protein (aminomethyltransferase): YSA_04518, YSA_07056.
(3) Dihydrolipoylprotein => Lipoylprotein. Dihydrolipoylprotein + NAD+ <=> Lipoylprotein + NADH + H+ (R03815, EC 1.8.1.4). Catalysed by dihydrolipoyl dehydrogenase: YSA_04970, YSA_07988, YSA_08443.
(4) From the substrate of step 2: Glycine + Tetrahydrofolate => Ammonia + 5,10-Methylenetetrahydrofolate. Glycine + Tetrahydrofolate + NAD+ <=> 5,10-Methylenetetrahydrofolate + Ammonia + CO2 + NADH + H+ (R01221, EC 1.4.1.27). Catalysed by glycine cleavage system P protein (glycine dehydrogenase): YSA_04514, YSA_07060; dihydrolipoyl dehydrogenase: YSA_04970, YSA_07988, YSA_08443; glycine cleavage system T protein (aminomethyltransferase): YSA_04518, YSA_07056; glycine cleavage system H protein: YSA_04516, YSA_07061.

## Serine biosynthesis, glycerate-3P => serine (module M00020, complete in this genome)
(1) 3-Phospho-D-glycerate => 3-Phosphonooxypyruvate. 3-Phospho-D-glycerate + NAD+ <=> 3-Phosphonooxypyruvate + NADH + H+ (R01513, EC 1.1.1.95). Catalysed by D-3-phosphoglycerate dehydrogenase / 2-oxoglutarate reductase: YSA_00509, YSA_04440.
(2) 3-Phosphonooxypyruvate => O-Phospho-L-serine. O-Phospho-L-serine + 2-Oxoglutarate <=> 3-Phosphonooxypyruvate + L-Glutamate (R04173, EC 2.6.1.52). Catalysed by phosphoserine aminotransferase: YSA_02241.
(3) O-Phospho-L-serine => L-Serine. O-Phospho-L-serine + H2O <=> L-Serine + Orthophosphate (R00582, EC 3.1.3.3). Catalysed by phosphoserine phosphatase: YSA_03927.

## Cysteine biosynthesis, serine => cysteine (module M00021, complete in this genome)
(1) L-Serine => O-Acetyl-L-serine. L-Serine + Acetyl-CoA <=> O-Acetyl-L-serine + CoA (R00586, EC 2.3.1.30). Catalysed by serine O-acetyltransferase: YSA_05444, YSA_06767, YSA_07294, YSA_10595.
(2) O-Acetyl-L-serine + Hydrogen sulfide => L-Cysteine. O-Acetyl-L-serine + Hydrogen sulfide <=> L-Cysteine + Acetate (R00897, EC 2.5.1.47). Catalysed by cysteine synthase: YSA_07758.

## Reductive pentose phosphate cycle (Calvin cycle) (module M00165, partly present)
(1) CO2 + D-Ribulose 1,5-bisphosphate => 3-Phospho-D-glycerate. Reaction R00024. No gene is listed for this step.
(2) 3-Phospho-D-glycerate <=> 3-Phospho-D-glyceroyl phosphate. Reaction R01512 (YSA_04022), as in step 3 of module M00002.
(3) 3-Phospho-D-glyceroyl phosphate <=> D-Glyceraldehyde 3-phosphate. Reaction R01061 (YSA_01477, YSA_07098), as in step 2 of module M00002.
(4) D-Glyceraldehyde 3-phosphate <=> Glycerone phosphate. Reaction R01015 (YSA_03395), as in step 1 of module M00002.
(5) D-Glyceraldehyde 3-phosphate + Glycerone phosphate <=> D-Fructose 1,6-bisphosphate. D-Fructose 1,6-bisphosphate <=> Glycerone phosphate + D-Glyceraldehyde 3-phosphate (R01068, EC 4.1.2.13). Catalysed by fructose-bisphosphate aldolase, class II: YSA_04016.
(6) D-Fructose 1,6-bisphosphate => D-Fructose 6-phosphate. D-Fructose 1,6-bisphosphate + H2O <=> D-Fructose 6-phosphate + Orthophosphate (R00762, EC 3.1.3.11). Catalysed by fructose-1,6-bisphosphatase I: YSA_04183.
(7) D-Fructose 6-phosphate + D-Glyceraldehyde 3-phosphate <=> D-Erythrose 4-phosphate + D-Xylulose 5-phosphate. Reaction R01067 (YSA_04026, YSA_04973, YSA_04975), as in step 8 of module M00004.
(8) D-Erythrose 4-phosphate + Glycerone phosphate => Sedoheptulose 1,7-bisphosphate. Sedoheptulose 1,7-bisphosphate <=> Glycerone phosphate + D-Erythrose 4-phosphate (R01829, EC 4.1.2.13). Catalysed by fructose-bisphosphate aldolase, class II: YSA_04016.
(9) From the product of step 7: D-Erythrose 4-phosphate + D-Fructose 6-phosphate <=> Sedoheptulose 7-phosphate + D-Glyceraldehyde 3-phosphate. Reaction R08575 (YSA_01447), as in step 7 of module M00004.
(10) From the product of step 8: Sedoheptulose 1,7-bisphosphate => Sedoheptulose 7-phosphate. Reaction R01845. No gene is listed for this step.
(11) Sedoheptulose 7-phosphate + D-Glyceraldehyde 3-phosphate <=> D-Ribose 5-phosphate + D-Xylulose 5-phosphate. Reaction R01641 (YSA_04026, YSA_04973, YSA_04975), as in step 6 of module M00004.
(12) D-Ribose 5-phosphate <=> D-Ribulose 5-phosphate. Reaction R01056 (YSA_04428), as in step 5 of module M00004.
(13) From the product of step 11: D-Xylulose 5-phosphate <=> D-Ribulose 5-phosphate. Reaction R01529 (YSA_05841), as in step 4 of module M00004.
(14) D-Ribulose 5-phosphate => D-Ribulose 1,5-bisphosphate. Reaction R01523. No gene is listed for this step.

## Reductive citrate cycle (Arnon-Buchanan cycle) (module M00173, partly present)
(1) Acetyl-CoA <=> Pyruvate. Reaction R01196 or R10866. No gene is listed for this step.
(2) Pyruvate => Phosphoenolpyruvate. ATP + Pyruvate + H2O <=> AMP + Phosphoenolpyruvate + Orthophosphate (R00199, EC 2.7.9.2). Catalysed by pyruvate, water dikinase: YSA_01620.
(3) Phosphoenolpyruvate => Oxaloacetate. Orthophosphate + Oxaloacetate <=> H2O + Phosphoenolpyruvate + CO2 (R00345, EC 4.1.1.31). Catalysed by phosphoenolpyruvate carboxylase: YSA_02639.
Alternative to steps 2-3: Pyruvate => Oxaloacetate. ATP + Pyruvate + HCO3- <=> ADP + Orthophosphate + Oxaloacetate (R00344, EC 6.4.1.1). Catalysed by pyruvate carboxylase subunit A: YSA_04929; pyruvate carboxylase subunit B: YSA_04928.
(4) Oxaloacetate <=> (S)-Malate. Reaction R00342 (YSA_06385), as in step 10 of module M00009.
(5) (S)-Malate <=> Fumarate. Reaction R01082 (YSA_06885, YSA_02264, YSA_06982), as in step 9 of module M00009.
(6) Fumarate <=> Succinate. Reaction R02164 (YSA_08437, YSA_08439, YSA_08434, YSA_08435), as in step 8 of module M00009.
(7) Succinate <=> Succinyl-CoA. Reaction R00405 (YSA_08447, YSA_08445), as in step 7 of module M00009.
(8) Succinyl-CoA <=> 2-Oxoglutarate. Reaction R01197. No gene is listed for this step.
(9) 2-Oxoglutarate <=> Isocitrate. Reaction R00267 (YSA_08745, YSA_08749), as in step 3 of module M00009.
(10) Isocitrate => cis-Aconitate. Reaction R01900 (YSA_01150, YSA_01552), as in step 2 of module M00009.
(11) cis-Aconitate => Citrate. Reaction R01325 (YSA_01150, YSA_01552), as in step 2 of module M00009.
(12) Citrate => (3S)-Citryl-CoA. Reaction R01322. No gene is listed for this step.
(13) (3S)-Citryl-CoA => Oxaloacetate + Acetyl-CoA. Reaction R00354. No gene is listed for this step.

## Formaldehyde assimilation, serine pathway (module M00346, partly present)
(1) Glycine => L-Serine. 5,10-Methylenetetrahydrofolate + Glycine + H2O <=> Tetrahydrofolate + L-Serine (R00945, EC 2.1.2.1). Catalysed by glycine hydroxymethyltransferase: YSA_05657, YSA_06408.
(2) L-Serine => Hydroxypyruvate. Reaction R00588. No gene is listed for this step.
(3) Hydroxypyruvate => D-Glycerate. D-Glycerate + NAD+ <=> Hydroxypyruvate + NADH + H+ (R01388, EC 1.1.1.29). Catalysed by glycerate dehydrogenase: YSA_06589.
(4) D-Glycerate => 2-Phospho-D-glycerate. D-Glycerate + ATP <=> 2-Phospho-D-glycerate + ADP (R08572, EC 2.7.1.165). Catalysed by glycerate 2-kinase: YSA_08235.
(5) 2-Phospho-D-glycerate <=> Phosphoenolpyruvate. Reaction R00658 (YSA_02547, YSA_08818), as in step 5 of module M00002.
(6) Phosphoenolpyruvate => Oxaloacetate. Reaction R00345 (YSA_02639), as in step 3 of module M00173.
(7) Oxaloacetate <=> (S)-Malate. Reaction R00342 (YSA_06385), as in step 10 of module M00009.
(8) (S)-Malate => L-Malyl-CoA. Reaction R01256. No gene is listed for this step.
(9) L-Malyl-CoA <=> Glyoxylate. Reaction R00473. No gene is listed for this step.
(10) Glyoxylate => Glycine. Reaction R00588. No gene is listed for this step.

## Further reactions
Acetyl-CoA => Malonyl-CoA. ATP + Acetyl-CoA + HCO3- <=> ADP + Orthophosphate + Malonyl-CoA (R00742, EC 6.4.1.2). Catalysed by acetyl-CoA carboxylase, biotin carboxylase subunit: YSA_06143; acetyl-CoA carboxylase carboxyl transferase subunit alpha: YSA_02554; acetyl-CoA carboxylase carboxyl transferase subunit beta: YSA_01833; acetyl-CoA carboxylase biotin carboxyl carrier protein: YSA_06146.
3-Hydroxypropionyl-CoA => Propenoyl-CoA. 3-Hydroxypropionyl-CoA <=> Propenoyl-CoA + H2O (R03045, EC 4.2.1.17). Catalysed by 3-hydroxyacyl-CoA dehydrogenase / enoyl-CoA hydratase / 3-hydroxybutyryl-CoA epimerase / enoyl-CoA isomerase: YSA_01503.
Crotonoyl-CoA <=> (S)-3-Hydroxybutanoyl-CoA. (S)-3-Hydroxybutanoyl-CoA <=> Crotonoyl-CoA + H2O (R03026, EC 4.2.1.17). Catalysed by 3-hydroxyacyl-CoA dehydrogenase / enoyl-CoA hydratase / 3-hydroxybutyryl-CoA epimerase / enoyl-CoA isomerase: YSA_01503.
(S)-3-Hydroxybutanoyl-CoA <=> Acetoacetyl-CoA. (S)-3-Hydroxybutanoyl-CoA + NAD+ <=> Acetoacetyl-CoA + NADH + H+ (R01975, EC 1.1.1.35). Catalysed by 3-hydroxyacyl-CoA dehydrogenase / enoyl-CoA hydratase / 3-hydroxybutyryl-CoA epimerase / enoyl-CoA isomerase: YSA_01503.
Acetoacetyl-CoA <=> Acetyl-CoA. 2 Acetyl-CoA <=> CoA + Acetoacetyl-CoA (R00238, EC 2.3.1.16, 2.3.1.9). Catalysed by acetyl-CoA C-acetyltransferase: YSA_01353, YSA_01683, YSA_03210, YSA_06186, YSA_09377, YSA_10981.
(R)-3-Hydroxybutanoyl-CoA <=> Crotonoyl-CoA. (R)-3-Hydroxybutanoyl-CoA <=> Crotonoyl-CoA + H2O (R03027, EC 4.2.1.55). Catalysed by 3-hydroxybutyryl-CoA dehydratase: YSA_07790.
alpha-D-Glucose => alpha-D-Glucose 6-phosphate. ATP + alpha-D-Glucose <=> ADP + alpha-D-Glucose 6-phosphate (R01786, EC 2.7.1.2). Catalysed by glucokinase: YSA_07102.
Hydrogen peroxide => Oxygen. 2 Hydrogen peroxide <=> Oxygen + 2 H2O (R00009, EC 1.11.1.6). Catalysed by catalase: YSA_05195, YSA_05979, YSA_09997.
Acetyl phosphate <=> Acetyl-CoA. Acetyl-CoA + Orthophosphate <=> CoA + Acetyl phosphate (R00230, EC 2.3.1.8). Catalysed by phosphate acetyltransferase: YSA_06610.
Acetate => Acetyl-CoA. ATP + Acetate + CoA <=> AMP + Diphosphate + Acetyl-CoA (R00235, EC 6.2.1.1). Catalysed by acetyl-CoA synthetase: YSA_01357, YSA_03364, YSA_07927.
10-Formyltetrahydrofolate => 5,10-Methenyltetrahydrofolate. 5,10-Methenyltetrahydrofolate + H2O <=> 10-Formyltetrahydrofolate + H+ (R01655, EC 3.5.4.9). Catalysed by methylenetetrahydrofolate dehydrogenase (NADP+) / methenyltetrahydrofolate cyclohydrolase: YSA_01235.
5,10-Methenyltetrahydrofolate => 5,10-Methylenetetrahydrofolate. 5,10-Methylenetetrahydrofolate + NADP+ <=> 5,10-Methenyltetrahydrofolate + NADPH (R01220, EC 1.5.1.5). Catalysed by methylenetetrahydrofolate dehydrogenase (NADP+) / methenyltetrahydrofolate cyclohydrolase: YSA_01235.
5,10-Methylenetetrahydrofolate => 5-Methyltetrahydrofolate. 5-Methyltetrahydrofolate + NAD+ <=> 5,10-Methylenetetrahydrofolate + NADH + H+ (R07168, EC 1.5.1.54). Catalysed by methylenetetrahydrofolate reductase (NADH): YSA_04054.
Propanoyl-CoA => Propenoyl-CoA. Electron-transferring flavoprotein + Propanoyl-CoA <=> Reduced electron-transferring flavoprotein + Propenoyl-CoA (R04432, EC 1.3.8.1). Catalysed by butyryl-CoA dehydrogenase: YSA_01351.
3-Oxopropanoate => Acetyl-CoA. 3-Oxopropanoate + CoA + NAD+ <=> Acetyl-CoA + CO2 + NADH + H+ (R00705, EC 1.2.1.18, 1.2.1.27). Catalysed by malonate-semialdehyde dehydrogenase (acetylating) / methylmalonate-semialdehyde dehydrogenase: YSA_03271, YSA_06220.
3-Oxopropanoate => Acetyl-CoA. 3-Oxopropanoate + CoA + NADP+ <=> Acetyl-CoA + CO2 + NADPH + H+ (R00706, EC 1.2.1.18). Catalysed by malonate-semialdehyde dehydrogenase (acetylating) / methylmalonate-semialdehyde dehydrogenase: YSA_03271, YSA_06220.
Oxaloacetate => Phosphoenolpyruvate. ATP + Oxaloacetate <=> ADP + Phosphoenolpyruvate + CO2 (R00341, EC 4.1.1.49). Catalysed by phosphoenolpyruvate carboxykinase (ATP): YSA_05490.
(S)-Malate <=> Pyruvate + CO2. (S)-Malate + NADP+ <=> Pyruvate + CO2 + NADPH + H+ (R00216, EC 1.1.1.40). Catalysed by malate dehydrogenase (oxaloacetate-decarboxylating)(NADP+): YSA_04307.
D-Ribose 5-phosphate <=> 5-Phospho-alpha-D-ribose 1-diphosphate. ATP + D-Ribose 5-phosphate <=> AMP + 5-Phospho-alpha-D-ribose 1-diphosphate (R01049, EC 2.7.6.1). Catalysed by ribose-phosphate pyrophosphokinase: YSA_06514, YSA_09783.
Pyruvate => Acetyl-CoA. Pyruvate + CoA + NAD+ <=> Acetyl-CoA + CO2 + NADH + H+ (R00209, EC 1.2.1.104). Catalysed by pyruvate dehydrogenase E1 component: YSA_05695; dihydrolipoyl dehydrogenase: YSA_04970, YSA_07988, YSA_08443; pyruvate dehydrogenase E2 component (dihydrolipoyllysine-residue acetyltransferase): YSA_05692, YSA_06135.
Succinate semialdehyde <=> 4-Hydroxybutanoic acid. 4-Hydroxybutanoic acid + NAD+ <=> Succinate semialdehyde + NADH + H+ (R01644, EC 1.1.1.61). Catalysed by 4-hydroxybutyrate dehydrogenase: YSA_00253.
Crotonoyl-CoA => Butanoyl-CoA. Butanoyl-CoA + NAD+ <=> Crotonoyl-CoA + NADH + H+ (R01171, EC 1.3.1.44). Catalysed by enoyl-[acyl-carrier protein] reductase / trans-2-enoyl-CoA reductase (NAD+): YSA_03207.
Butanoyl-CoA => Crotonoyl-CoA. Butanoyl-CoA + FAD <=> FADH2 + Crotonoyl-CoA (R01175, EC 1.3.8.1). Catalysed by butyryl-CoA dehydrogenase: YSA_01351.
(S)-3-Hydroxybutanoyl-CoA <=> Acetoacetyl-CoA. (S)-3-Hydroxybutanoyl-CoA + NADP+ <=> Acetoacetyl-CoA + NADPH + H+ (R01976, EC 1.1.1.157). Catalysed by 3-hydroxybutyryl-CoA dehydrogenase: YSA_09374, YSA_10793.
D-Glyceraldehyde 3-phosphate => 3-Phospho-D-glycerate. D-Glyceraldehyde 3-phosphate + NADP+ + H2O <=> 3-Phospho-D-glycerate + NADPH + H+ (R01058, EC 1.2.1.9). Catalysed by glyceraldehyde-3-phosphate dehydrogenase (NADP+): YSA_11271.
2-Oxoglutarate => Succinyl-CoA. 2-Oxoglutarate + CoA + NAD+ <=> Succinyl-CoA + CO2 + NADH + H+ (R08549, EC 1.2.1.105). Catalysed by 2-oxoglutarate dehydrogenase E1 component: YSA_08441; dihydrolipoyl dehydrogenase: YSA_04970, YSA_07988, YSA_08443; 2-oxoglutarate dehydrogenase E2 component (dihydrolipoamide succinyltransferase): YSA_08442.
alpha-D-Glucose 6-phosphate <=> beta-D-Fructose 6-phosphate (R02740, EC 5.3.1.9). Catalysed by glucose-6-phosphate isomerase: YSA_02143, YSA_03363.
L-Serine => Ammonia + Pyruvate. L-Serine <=> Pyruvate + Ammonia (R00220, EC 4.3.1.17, 4.3.1.19). Catalysed by L-serine dehydratase: YSA_05598, YSA_07058, YSA_10611; threonine dehydratase: YSA_00602, YSA_04426, YSA_10699, YSA_11276; L-serine/L-threonine ammonia-lyase: YSA_10083.
Ammonia => Carbamoyl phosphate. ATP + Ammonia + HCO3- <=> ADP + Carbamoyl phosphate + H2O (R00150, EC 2.7.2.2). Catalysed by carbamate kinase: YSA_07079.
Formate => CO2. Formate + NAD+ <=> H+ + CO2 + NADH (R00519, EC 1.17.1.9). Catalysed by formate dehydrogenase major subunit: YSA_01404, YSA_05996, YSA_05999; formate dehydrogenase iron-sulfur subunit: YSA_01406, YSA_06000; formate dehydrogenase subunit delta: YSA_01401; formate dehydrogenase subunit gamma: YSA_01408, YSA_06002.
D-Gluconic acid => 6-Phospho-D-gluconate. ATP + D-Gluconic acid <=> ADP + 6-Phospho-D-gluconate (R01737, EC 2.7.1.12). Catalysed by gluconokinase: YSA_11224.
Formaldehyde => Formate. S-Formylglutathione + H2O <=> Formate + Glutathione (R00527, EC 3.1.2.12). Catalysed by S-formylglutathione hydrolase: YSA_02536.
Formaldehyde => Formate. Formaldehyde + NAD+ + H2O <=> Formate + NADH + H+ (R00604, EC 1.2.1.46). Catalysed by glutathione-independent formaldehyde dehydrogenase: YSA_05668.
Formaldehyde => Formate. S-(Hydroxymethyl)glutathione + NAD+ <=> S-Formylglutathione + NADH + H+ (R06983, EC 1.1.1.284). Catalysed by S-(hydroxymethyl)glutathione dehydrogenase / alcohol dehydrogenase: YSA_02538.

## Modules complete in this genome
Serine biosynthesis, glycerate-3P => serine (M00020)
Cysteine biosynthesis, serine => cysteine (M00021)
Citrate cycle, first carbon oxidation, oxaloacetate => 2-oxoglutarate (M00010)
Citrate cycle, second carbon oxidation, 2-oxoglutarate => oxaloacetate (M00011)
Glyoxylate cycle (M00012)
Glycolysis, core module involving three-carbon compounds (M00002)
Pentose phosphate pathway (Pentose phosphate cycle) (M00004)
PRPP biosynthesis, ribose-5P => PRPP (M00005)
Pentose phosphate pathway, oxidative phase, glucose-6P => ribulose-5P (M00006)
Pentose phosphate pathway, non-oxidative phase, fructose-6P => ribose-5P (M00007)
Entner-Doudoroff pathway, glucose-6P => glyceraldehyde-3P + pyruvate (M00008)
Citrate cycle (TCA cycle, Krebs cycle) (M00009)
Glycine cleavage system (M00621)
CAM (Crassulacean acid metabolism), dark (M00168)
Pyruvate oxidation, pyruvate => acetyl-CoA (M00307)
Methylcitrate cycle (M00982)
